One subsystem of 1496.2746.PATRIC.KEGGprot.bhi (csbl/cdifficile_diet_interactions), a genome-scale metabolic model of an organism or community that the file does not name: 9 reactions and 25 genes.
The model file names no subsystems; reactions are grouped by the subsystem or pathway that their identifiers have in BiGG, VMH, KEGG or MetaCyc, so a group may be only a fragment of its pathway.
Gene identifiers with a prefix, such as blon:BLIJ_0295, appear to be sequence matches in KEGG and can belong to other species.

- (R)-S-Lactoylglutathione <=> GSH + 2-Oxopropanal in the cytosol. (R)-S-Lactoylglutathione methylglyoxal-lyase (isomerizing) (EC 4.4.1.5), encoded by blon:BLIJ_0295 or pdc:CDIF630_03933 or efc:EFAU004_01644 or pdu:PDUR_27595 or cdf:CD630_11340.
- H2O + (R)-S-Lactoylglutathione <=> GSH + H+ + D-Lactate in the cytosol. Glyoxalase Ii (EC 3.1.2.6), encoded by hals:D7D81_11320 or cdc:CD196_2584 or roc:HF520_14930 or mett:CIT01_07950 or cck:Ccar_10345 or haxi:HAALTHF_35130n or asul:DFR86_10350 or aaq:AOC05_04190 or ckl:CKL_3322 or cno:NT01CX_1846.
- D-Lactate + NAD <=> NADH + Pyruvate + H+ in the cytosol. D-Lactate Dehydrogenase (EC 1.1.1.28), encoded by cdf:CD630_03940.
- CoA + Pyruvate <=> Acetyl-CoA + Formate in the cytosol. Pyruvate Formate Lyase (EC 2.3.1.54), encoded by ctae:BGI42_07810 or pca:Pcar_1397 or cazo:G3A45_10220 or cdc:CD196_0706.
- H2O + ATP + Pyruvate => Phosphate + AMP + Phosphoenolpyruvate + 3 H+ in the cytosol. ATP:pyruvate, water phosphotransferase (EC 2.7.9.2), encoded by bsu:BSU35190.
- NTP + Pyruvate <=> NDP + Phosphoenolpyruvate + H+ in the cytosol. NTP:pyruvate O2-phosphotransferase (EC 2.7.1.40), encoded by cdc:CD196_3170.
- NAD + L-Malate <=> NADH + CO2 + Pyruvate in the cytosol. 'malic' enzyme (EC 1.1.1.38, 1.1.1.39), encoded by cdc:CD196_0878.
- ATP + Phosphate + Pyruvate => PPi + AMP + Phosphoenolpyruvate + 2 H+ in the cytosol. Ppdk (EC 2.7.9.1), encoded by cdc:CD196_2254.
- L-Lactate <=> D-Lactate in the cytosol. Lactate Racemase (EC 5.1.2.1), encoded by cdf:CD630_11700.

Subsystem: Pyruvate metabolism